Organism: Homo sapiens
Category: Metabolite Pathway / Metabolic

Description
A triglyceride (TG, triacylglycerol, TAG, or triacylglyceride) is an ester derived from glycerol and three fatty acids. Triglycerides are the main constituents of body fat in humans and other animals, as well as vegetable fat. They are also present in the blood to enable the bidirectional transference of adipose fat and blood glucose from the liver, and are a major component of human skin oils. (Wikipedia) De novo biosynthesis of triglycerides is also known as the phosphatidic acid pathway, and it is mainly associated with the liver and adipose tissue. All membrane-localized enzymes are coloured dark green in the image. First, dihydroxyacetone phosphate (or glycerone phosphate) from glycolysis is used by the cytosolic enzyme glycerol-3-phosphate dehydrogenase [NAD(+)] to synthesize sn-glycerol 3-phosphate. Second, the mitochondrial outer membrane enzyme glycerol-3-phosphate acyltransferase esterifies an acyl-group to the sn-1 position of sn-glycerol 3-phosphate to form 1-acyl-sn-glycerol 3-phosphate (lysophosphatidic acid or LPA). The next three steps are localized to the endoplasmic reticulum membrane. The enzyme 1-acyl-sn-glycerol-3-phosphate acyltransferase converts LPA into phosphatidic acid (1,2-diacyl-sn-glycerol 3-phosphate) by esterifying an acyl-group to the sn-2 position of the glycerol backbone. Next, magnesium-dependent phosphatidate phosphatase catalyzes the conversion of phosphatidic acid into diacylglycerol. Last, the enzyme diacylglycerol O-acyltransferase synthesizes triacylglycerol from diacylglycerol and a fatty acyl-CoA.

Reactions
1. NADH + Dihydroxyacetone phosphate + Hydrogen Ion => NAD + Glycerol 3-phosphate; catalyst: Glycerol-3-phosphate dehydrogenase [NAD(+)], cytoplasmic (GPD1)
2. Palmityl-CoA + Glycerol 3-phosphate => Coenzyme A + LPA(16:0/0:0); catalyst: Glycerol-3-phosphate acyltransferase 1, mitochondrial (GPAM)
3. Tetracosanoyl-CoA + LPA(16:0/0:0) => Coenzyme A + PA(16:0/24:0); catalyst: 1-acyl-sn-glycerol-3-phosphate acyltransferase alpha (AGPAT1)
4. Water + PA(16:0/24:0) => DG(16:0/24:0/0:0) + Phosphate; catalyst: Phosphatidate phosphatase LPIN1 (LPIN1)
5. Myristoleoyl-CoA + DG(16:0/24:0/0:0) => TG(16:0/24:0/14:1(9Z)) + Coenzyme A; catalyst: Diacylglycerol O-acyltransferase 1 (DGAT1)

Linked pathways
Glycolysis via Dihydroxyacetone phosphate

Proteins
Glycerol-3-phosphate acyltransferase 1, mitochondrial (GPAM, Q9HCL2); Glycerol-3-phosphate dehydrogenase [NAD(+)], cytoplasmic (GPD1, P21695); 1-acyl-sn-glycerol-3-phosphate acyltransferase alpha (AGPAT1, Q99943); Diacylglycerol O-acyltransferase 1 (DGAT1, O75907); Phosphatidate phosphatase LPIN1 (LPIN1, Q14693)

Metabolites
Coenzyme A; DG(16:0/24:0/0:0); Dihydroxyacetone phosphate; Glycerol 3-phosphate; Hydrogen Ion; LPA(16:0/0:0); Myristoleoyl-CoA; NAD; NADH; PA(16:0/24:0); Palmityl-CoA; Phosphate; TG(16:0/24:0/14:1(9Z)); Tetracosanoyl-CoA; Water

References
PMID 18238778, PMID 21873652, PMID 16214399, PMID 8944226, PMID 24549054, PMID 7772607, PMID 14702039, PMID 17974005

Pathway: De Novo Triacylglycerol Biosynthesis TG(16:0/24:0/14:1(9Z)) (SMP0017744, PW018619)